One subsystem of Lreu_ca_standardlized (Lactobacillus_reuteri_MM41A_GEM), a genome-scale metabolic model of Limosilactobacillus reuteri: 5 reactions.
The model file names no subsystems; reactions are grouped by the subsystem or pathway that their identifiers have in BiGG, VMH, KEGG or MetaCyc, so a group may be only a fragment of its pathway.

1. Fatty acid oxidation (tetradecanoate)
   ATP + 7 CoA + 6 FAD + 6 H2O + 6 NAD+ + Tetradecanoate (n-C14:0) => 7 Acetyl-CoA + AMP + 6 FADH2 + 6 H+ + 6 NADH + Diphosphate  (cytosol)

2. FAO10
   ATP + 9 CoA + 7 FAD + 8 H2O + 8 NAD+ + Octadecenoate (n-C18:1) => 9 Acetyl-CoA + AMP + 7 FADH2 + 8 H+ + 8 NADH + Diphosphate  (cytosol)

3. FAO11
   ATP + 8 CoA + 6 FAD + 7 H2O + Hexadecenoate (n-C16:1) + 7 NAD+ => 8 Acetyl-CoA + AMP + 6 FADH2 + 7 H+ + 7 NADH + Diphosphate  (cytosol)

4. Fatty acid oxidation (n-C16:0)
   ATP + 8 CoA + 7 FAD + 7 H2O + Hexadecanoate (n-C16:0) + 7 NAD+ => 8 Acetyl-CoA + AMP + 7 FADH2 + 7 H+ + 7 NADH + Diphosphate  (cytosol)

5. Fatty acid oxidation (octadecanoate)
   ATP + 9 CoA + 8 FAD + 8 H2O + 8 NAD+ + Octadecanoate (n-C18:0) => 9 Acetyl-CoA + AMP + 8 FADH2 + 8 H+ + 8 NADH + Diphosphate  (cytosol)

Subsystem: Fatty Acid Metabolism